One subsystem of AGORA2 Streptococcus agalactiae CCUG 49086, a genome-scale metabolic model of Streptococcus agalactiae CCUG 49086, version 2.01: 5 reactions and 5 genes.

1. L-Glutamate 5-Semialdehyde Dehydratase (Spontaneous)
   L-Glutamate 5-semialdehyde → 1-Pyrroline-5-carboxylate + Water + proton  (cytosol)
   Rhea 28237; KEGG R03314; MetaNetX MNXR99897

2. Glycine Amidinotransferase, Cytosolic, EC 2.1.4.1
   L-arginine + Glycine ⇌ guanidinoacetic acid + Ornithine  (cytosol)
   Genes: SAG0078_RS115330 or fsa [WP_000873297.1] or SAG0078_RS113455
   MetaNetX MNXR100312

3. ornithine carbamoyltransferase, EC 2.1.3.3
   Carbamoyl phosphate + Ornithine ⇌ L-citrulline + proton + hydrogenphosphate  (cytosol)
   Genes: 1105270.3.1997_21.peg or 1105270.3.2063_21.peg
   MetaNetX MNXR51003

4. Ornithine Decarboxylase, EC 4.1.1.17
   proton + Ornithine → Carbon dioxide + Putrescine  (cytosol)
   Rhea 22967; KEGG R00670; MetaNetX MNXR102209

5. Spermidine Synthase, EC 2.5.1.16
   S-Adenosylmethioninamine + Putrescine → 5-Methylthioadenosine + proton + Spermidine  (cytosol)
   KEGG R01920; MetaNetX MNXR95860

Subsystem: Urea cycle